Nucleotide excision repair - Mesomycoplasma hyopneumoniae 168-L
KEGG pathway mhyl03420
Organism: Mesomycoplasma hyopneumoniae 168-L (Prokaryotes > Bacteria > Mycoplasmatota > Mesomycoplasma)
Derived from the reference map by orthology, which does not show that the pathway is active here.
Class: Genetic Information Processing > Replication and repair

Nucleotide excision repair (NER) is a mechanism to recognize and repair bulky DNA damage caused by compounds, environmental carcinogens, and exposure to UV-light. In humans hereditary defects in the NER pathway are linked to at least three diseases: xeroderma pigmentosum (XP), Cockayne syndrome (CS), and trichothiodystrophy (TTD). The repair of damaged DNA involves at least 30 polypeptides within two different sub-pathways of NER known as transcription-coupled repair (TCR-NER) and global genome repair (GGR-NER). TCR refers to the expedited repair of lesions located in the actively transcribed strand of genes by RNA polymerase II (RNAP II). In GGR-NER the first step of damage recognition involves XPC-hHR23B complex together with XPE complex (in prokaryotes, uvrAB complex). The following steps of GGR-NER and TCR-NER are similar.

Genes:
  MHP168L_096: Excinuclease ABC subunit A [K03701]
  MHP168L_658: excinuclease ABC subunit B [K03702]
  MHP168L_067: Excinuclease ABC subunit C [K03703]
  MHP168L_428: ATP-dependent helicase PcrA [K03657; EC 5.6.2.4]
  MHP168L_287: DNA ligase [K01972; EC 6.5.1.2]
